One subsystem of Lactocaseibacillus rhamnosus GG ATCC53103 (LGG) (RLChang-Lab/iGR413-LGG), a genome-scale metabolic model of an organism or community that the file does not name: 15 reactions and 18 genes.

1. cytochrome oxidase bd (ubiquinol-8: 2 protons)
   0.5 O2 [cytosol] + 2 H+ [cytosol] + Ubiquinol-8 [cytosol] → H2O [cytosol] + 2 H+ [extracellular] + Ubiquinone-8 [cytosol]
   Genes: (A0A830Q8B2 and A0A830Q8Q8) or A0A249N8I5

2. cytochrome oxidase bd (menaquinol-8: 2 protons)
   0.5 O2 [cytosol] + 2 H+ [cytosol] + Menaquinol 8 [cytosol] → H2O [cytosol] + 2 H+ [extracellular] + Menaquinone 8 [cytosol]
   Genes: A0A830Q8B2 or A0A830Q8Q8

3. hydrogenase (ubiquinone-8: 2 protons)
   2 H+ [cytosol] + Hydrogen [cytosol] + Ubiquinone-8 [cytosol] → 2 H+ [extracellular] + Ubiquinol-8 [cytosol]
   Genes: A0A830Q8B2

4. deamino-NAD+ nucleotidohydrolase, EC 3.6.1.22
   H2O + Deamino-NAD+ → AMP + 2 H+ + Nicotinate D-ribonucleotide  (cytosol)
   Genes: A0A809MXI0

5. quinolinate phosphoribosyltransferase, EC 2.4.2.19
   2 H+ + 5-Phospho-alpha-D-ribose 1-diphosphate + quinolinate ⇌ CO2 + Diphosphate + Nicotinate D-ribonucleotide  (cytosol)

6. Citrate lyase, EC 4.1.3.6
   Citrate ⇌ Acetate + Oxaloacetate  (cytosol)
   Genes: A0A7S7JH44 or C7TCL3

7. Phosphoenolpyruvate carboxykinase, EC 4.1.1.49
   ATP + Oxaloacetate → ADP + CO2 + Phosphoenolpyruvate  (cytosol)
   Genes: A0A809N810

8. Fumarase, EC 4.2.1.2
   L-Malate ⇌ H2O + Fumarate  (cytosol)
   Genes: A0A7S7FSA9

9. L-aspartate oxidase
   L-Aspartate + Fumarate ⇌ Succinate + iminoaspartate  (cytosol)
   Genes: WP_033572214.1

10. quinolinate synthase, EC 2.5.1.72
   Dihydroxyacetone phosphate + iminoaspartate ⇌ 2 H2O + Phosphate + H+ + quinolinate  (cytosol)

11. Malic enzyme NAD, EC 1.1.1.38, 1.1.1.39
   NAD+ + L-Malate → NADH + CO2 + Pyruvate  (cytosol)
   Genes: A0A7S7FNR2

12. Inorganic diphosphatase, EC 3.6.1.1
   H2O + Diphosphate → 2 Phosphate + H+  (cytosol)
   Genes: A0A7S7FQ05

13. Nicotinamide-nucleotide adenylyltransferase, EC 2.7.7.1, 2.7.7.18
   ATP + H+ + NMN ⇌ NAD+ + Diphosphate  (cytosol)
   Genes: A0A7S7FPK8

14. Nmn hydrolysis, EC 3.1.3.-, 3.1.3.5
   H2O + NMN → Phosphate + N Ribosylnicotinamide  (cytosol)
   Genes: A0A7S7FNJ5 or Ribokinase [A0A809MYY2] or C7T9S4 or A0A7S7FQP3

15. 2-oxoglutarate + coenzyme A + NAD+ → succinyl-CoA + CO2 + NADH, EC 1.2.1.105
   NAD+ + CoA + 2-Oxoglutarate ⇌ NADH + CO2 + Succinyl-CoA  (cytosol)
   Genes: A0A7S7FNU3 and Transaldolase [A0A7S7FPQ2]

Genes: A0A830Q8B2, A0A830Q8Q8, A0A249N8I5, A0A809MXI0, A0A7S7JH44, C7TCL3, A0A7S7FSA9, A0A7S7FNR2, A0A7S7FQ05, A0A809N810, A0A7S7FPK8, A0A7S7FNJ5, Ribokinase, C7T9S4, A0A7S7FQP3, A0A7S7FNU3, Transaldolase, WP_033572214.1

Subsystem: Energy metabolism